Gut microbiome atlas model msp_0041: Aminobenzoate degradation
Organism: Prevotella copri 1 (metagenomic species pangenome msp_0041)
3 reactions.
The model file names no subsystems; reactions are grouped by the subsystem or pathway that their identifiers have in BiGG, VMH, KEGG or MetaCyc, so a group may be only a fragment of its pathway.

1. 4-Nitrophenyl phosphate phosphohydrolase, EC 3.1.3.1, 3.1.3.2, 3.1.3.41
   H2O + 4-Nitrophenyl phosphate → Phosphate + H+ + PNP  (cytosol)

2. NADPH:p-benzoquinone oxidoreductase, EC 1.6.5.6, 1.6.5.2
   NADPH + H+ + Chinone → NADP + Quinol  (cytosol)

3. Nitrile aminohydrolase, EC 3.5.5.1
   2 H2O + Cyanobenzene ⇌ NH3 + Benzoate  (cytosol)